One subsystem of Campylobacter jejuni subsp. jejuni 84-25 (ModelSEED/ProjectNotebooks), a genome-scale metabolic model of Campylobacter jejuni subsp. jejuni: 18 reactions and 16 genes.
The model file names no subsystems; reactions are grouped by the subsystem or pathway that their identifiers have in BiGG, VMH, KEGG or MetaCyc, so a group may be only a fragment of its pathway.

1. 2-Dehydro-3-deoxy-D-octonate-8-phosphate, EC 2.5.1.55, 4.1.2.16
   D-Arabinose5-phosphate + Phosphoenolpyruvate + H2O -> 3-Deoxy-D-manno-octulosonate8-phosphate + Phosphate + H+  (cytosol)
   Genes: peg_178

2. 3-Deoxy-D-manno-octulosonate-8-phosphate 8-phosphohydrolase, EC 3.1.3.45
   3-Deoxy-D-manno-octulosonate8-phosphate + H2O -> Phosphate + H+ + KDO  (cytosol)
   Genes: peg_1536

3. CTP:3-deoxy-D-manno-octulosonate cytidylyltransferase, EC 2.7.7.38
   CTP + KDO -> CMP-KDO + PPi  (cytosol)
   Genes: peg_536

4. 3-deoxy-D-manno-octulosonic acid transferase, EC 2.4.99.12
   Lipid IV(A) + CMP-KDO <-> CMP + KDO-lipid IV(A)  (cytosol)
   Genes: peg_1483

5. 3-deoxy-D-manno-octulosonic acid transferase, EC 2.4.99.13
   KDO-lipid IV(A) + CMP-KDO <-> CMP + kdo2-lipid iva  (cytosol)
   Genes: peg_1483

6. Endotoxin Synthesis (lauroyl transferase), EC 2.3.1.-, 2.3.1.241
   Dodecanoyl-ACP + kdo2-lipid iva -> ACP + Lauroyl-KDO2-lipid IV(A)  (cytosol)
   Genes: peg_1258

7. Endotoxin Synthesis (myristoyl transferase), EC 2.3.1.-
   Lauroyl-KDO2-lipid IV(A) + Myristoyl-ACP -> ACP + kdo2-lipid a  (cytosol)
   Genes: INITIAL

8. (R)-3-Hydroxytetradecanoly-[acyl-carrier-protein]:UDP-N-acetyl-, EC 2.3.1.129
   UDP-N-acetylglucosamine + HMA -> ACP + UDP-3-O-(beta-hydroxymyristoyl)-N-acetylglucosamine  (cytosol)
   Genes: peg_286

9. UDP-3-O-acetylglucosamine deacetylase, EC 3.5.1.108
   UDP-3-O-(beta-hydroxymyristoyl)-N-acetylglucosamine + H2O <-> UDP-3-O-(beta-hydroxymyristoyl)-D-glucosamine + Acetate  (cytosol)
   Genes: peg_423

10. UDP-3-O-(3-hydroxymyristoyl)glucosamine acyltransferase, EC 2.3.1.191
   UDP-3-O-(beta-hydroxymyristoyl)-D-glucosamine + HMA -> ACP + UDP-2,3-bis(3-hydroxytetradecanoyl)glucosamine + H+  (cytosol)
   Genes: peg_1491

11. UDP-2,3-bis(3-hydroxytetradecanoyl)glucosamine diphosphatase, EC 3.6.1.54
   UDP-2,3-bis(3-hydroxytetradecanoyl)glucosamine + H2O -> UMP + Lipid X  (cytosol)
   Genes: INITIAL

12. UDP-2,3-bis(3-hydroxytetradecanoyl)-beta-D-glucosamine:2,3-bis-(3-, EC 2.4.1.182
   UDP-2,3-bis(3-hydroxytetradecanoyl)glucosamine + Lipid X <-> Lipid A disaccharide + UDP  (cytosol)
   Genes: peg_273

13. ATP:2,3,2',3'-tetrakis(3-hydroxytetradecanoyl)-D-glucosaminyl-beta-, EC 2.7.1.130
   Lipid A disaccharide + ATP <-> Lipid IV(A) + ADP  (cytosol)
   Genes: peg_538

14. sedoheptulose 7-phosphate isomerase, EC 5.3.1.28
   Sedoheptulose7-phosphate <-> D-Glycero-D-manno-heptose7-phosphate  (cytosol)
   Genes: peg_1246 or peg_920

15. D-glycero-D-manno-heptose 7-phosphate kinase, EC 2.7.1.167
   ATP + D-Glycero-D-manno-heptose7-phosphate <-> ADP + D-Glycero-D-manno-heptose1-7-bisphosphate  (cytosol)
   Genes: peg_1245

16. D-glycero-D-manno-heptose 1,7-bisphosphate phosphatase, EC 3.1.3.82
   D-Glycero-D-manno-heptose1-7-bisphosphate + H2O -> D-Glycero-D-manno-heptose1-phosphate + Phosphate + H+  (cytosol)
   Genes: peg_1243

17. D-glycero-D-manno-hepose 1-phosphate adenyltransferase, EC 2.7.7.70
   D-Glycero-D-manno-heptose1-phosphate + ATP <-> ADP-D-glycero-D-manno-heptose + PPi  (cytosol)
   Genes: peg_1245

18. ADP-D-glycero-D-manno-heptose 6-epimerase, EC 5.1.3.20
   ADP-D-glycero-D-manno-heptose <-> ADP-L-glycero-D-manno-heptose  (cytosol)
   Genes: peg_1244

Subsystem: Lipopolysaccharide biosynthesis